One subsystem of Lactobacillus plantarum strain Lp1612 (Tjmoutinho/Lactobacillus), a genome-scale metabolic model of Lactiplantibacillus plantarum: 7 reactions and 4 genes.
The model file names no subsystems; reactions are grouped by the subsystem or pathway that their identifiers have in BiGG, VMH, KEGG or MetaCyc, so a group may be only a fragment of its pathway.

1. D-erythrose 4-phosphate:NAD+ oxidoreductase, EC 1.2.1.72
   H2O + NAD + D-Erythrose4-phosphate -> NADH + 2 H+ + 4-Phosphoerythronate  (cytosol)
   Genes: 1590_._181_._peg_._2555

2. ATP:pyridoxal 5'-phosphotransferase, EC 2.7.1.35
   ATP + Pyridoxal <-> ADP + Pyridoxal phosphate + H+  (cytosol)
   Genes: 1590_._181_._peg_._2684

3. O-Phospho-4-hydroxy-L-threonine phospho-lyase (adding water), EC 4.2.3.1
   H2O + 4-(Phosphonooxy)-threonine -> Phosphate + 4-Hydroxy-L-threonine  (cytosol)
   Genes: 1590_._181_._peg_._2321

4. ATP:pyridoxine 5'-phosphotransferase, EC 2.7.1.-, 2.7.1.35
   ATP + Pyridoxol <-> ADP + H+ + Pyridoxine phosphate  (cytosol)
   Genes: 1590_._181_._peg_._2684

5. ATP:pyridoxal 5'-phosphotransferase, EC 2.7.1.35
   ATP + PM <-> ADP + H+ + Pyridoxamine phosphate  (cytosol)
   Genes: 1590_._181_._peg_._2684

6. O-Phospho-4-hydroxy-L-threonine:2-oxoglutarate aminotransferase, EC 2.6.1.52
   2-Oxoglutarate + 4-(Phosphonooxy)-threonine <-> L-Glutamate + 2-Oxo-3-hydroxy-4-phosphobutanoate  (cytosol)
   Genes: 1590_._181_._peg_._300

7. Pyridoxal 5-phosphate synthase
   L-Glutamine + Glyceraldehyde3-phosphate + D-Ribulose5-phosphate -> 3 H2O + Phosphate + Pyridoxal phosphate + L-Glutamate + H+  (cytosol)

Genes: 1590_._181_._peg_._2555, 1590_._181_._peg_._2684, 1590_._181_._peg_._2321, 1590_._181_._peg_._300

Subsystem: Vitamin B6 metabolism